CoA synthesis in Vibrio fluvialis 560
Subsystem of AGORA2 Vibrio fluvialis 560, a genome-scale metabolic model of Vibrio fluvialis 560, version 2.01. It holds 13 reactions and 12 genes.

1. ATP:Pantothenate 4-Phosphotransferase (r0578), EC 2.7.1.33
   ATP + pantetheine ⇌ ADP + H+ + Pantetheine 4-phosphate  (cytosol)
   Genes: g.244760.CDS.721

2. Phosphopantetheine Adenylyltransferase (Ec 2.7.7.3) (PTPAT)
   ATP + H+ + Pantetheine 4-phosphate → Dephospho-CoA + Diphosphate  (cytosol)
   Genes: g.244760.CDS.1922

3. Dephospho Coenzyme A Kinase (DPCOAK), EC 2.7.1.24
   ATP + Dephospho-CoA → ADP + CoA + H+  (cytosol)
   Genes: g.244760.CDS.2416

4. 2 dehydropantoate formaldehyde lyase 3 methyl 2 oxobutanoate forming (2DHPL)
   2-Dehydropantoate ⇌ 3-methyl-2-oxobutanoate + formaldehyde  (cytosol)
   Genes: g.244760.CDS.2628

5. 3-methyl-2-oxobutanoate hydroxymethyltransferase (MOHMT), EC 2.1.2.11
   3-methyl-2-oxobutanoate + H2O + 5,10-Methylenetetrahydrofolate → 2-Dehydropantoate + 5,6,7,8-Tetrahydrofolate  (cytosol)
   Genes: ((g.244760.CDS.3720)) or ((g.244760.CDS.2628))

6. 2 dehydropantoate 2 reductase (DPRr), EC 1.1.1.169
   2-Dehydropantoate + H+ + NADPH ⇌ NADP+ + (R)-Pantoate  (cytosol)
   Genes: ((g.244760.CDS.2854)) or ((g.244760.CDS.2996 or g.244760.CDS.4303)) or ((g.244760.CDS.4303 or g.244760.CDS.2996))

7. pantothenate synthase (PANTS), EC 6.3.2.1
   beta-alanine + ATP + (R)-Pantoate → AMP + H+ + (R)-Pantothenate + Diphosphate  (cytosol)
   Genes: g.244760.CDS.3677

8. Pantothenate Kinase (PNTK), EC 2.7.1.33
   ATP + (R)-Pantothenate → D-4-Phosphopantothenate + ADP + H+  (cytosol)
   Genes: ((g.244760.CDS.721)) or ((g.244760.CDS.721))

9. Phosphopantothenate-Cysteine Ligase (PPNCL3), EC 6.3.2.-, 6.3.2.5
   D-4-Phosphopantothenate + ATP + L-cysteine → N-((R)-4-Phosphopantothenoyl)-L-cysteine + AMP + H+ + Diphosphate  (cytosol)
   Genes: g.244760.CDS.2582

10. Phosphopantothenoylcysteine Decarboxylase (PPCDC), EC 4.1.1.36
   N-((R)-4-Phosphopantothenoyl)-L-cysteine + H+ → CO2 + Pantetheine 4-phosphate  (cytosol)
   Genes: (g.244760.CDS.2582) and (g.244760.CDS.2582)

11. (R)-4-Phosphopantothenate:L-Cysteine Ligase Ec:6.3.2.5 (r0671)
   D-4-Phosphopantothenate + CTP + L-cysteine → N-((R)-4-Phosphopantothenoyl)-L-cysteine + CMP + H+ + Diphosphate  (cytosol)
   Genes: g.244760.CDS.2582

12. acyl-carrier protein synthase (ACPS1), EC 2.7.8.7
   apoprotein + CoA → acyl carrier protein + H+ + adenosine 3,5-bismonophosphate(4-)  (cytosol)
   Genes: g.244760.CDS.1936

13. [acyl-carrier-protein] phosphodiesterase (ACPpds), EC 3.1.4.14
   acyl carrier protein + H2O → apoprotein + H+ + Pantetheine 4-phosphate  (cytosol)
   Genes: g.244760.CDS.2464